One subsystem of blankName (saracardoso/Metabolic_Models), a genome-scale metabolic model of Homo sapiens: 52 reactions and 48 genes.

- AKG + valine => 3-methyl-2-oxobutyrate + glutamate in the cytosol. MAR03747 (EC 2.6.1.42), encoded by BCAT1. Closed in the default model.
- 3-methyl-2-oxobutyrate + H+ + NADH <=> NAD+ + 2-Hydroxy-Isovalerate in the cytosol. Formation of 2-Hydroxy-Isovalerate (EC 1.1.1.27), encoded by (LDHB and LDHA) or LDHB or LDHA or UEVLD or LDHC or LDHAL6A or LDHAL6B. PMID 1429566.
- AKG + isoleucine => 2-oxo-3-methylvalerate + glutamate in the cytosol. MAR03777 (EC 2.6.1.42), encoded by BCAT1.
- 2-oxo-3-methylvalerate + H+ + NADH => NAD+ + 2-Hydroxy-3-Methyl-Valerate in the cytosol. Formation of 2-Hydroxy-3-Methyl-Valerate (EC 1.1.1.27), encoded by (LDHB and LDHA) or LDHB or LDHA or UEVLD or LDHC or LDHAL6A or LDHAL6B. PMID 1429566. Closed in the default model.
- 2-methyl-3-oxopropanoate + H2O + NAD+ => 2 H+ + methylmalonate + NADH in the cytosol. MAR04797 (EC 1.2.1.3), encoded by ALDH3A2 or ALDH2 or ALDH1B1 or ALDH9A1 or ALDH7A1. PMID 10947204, 10989432, 1527093, 16683190, 8120000, 8155713, 8634152, 9787093. Closed in the default model.
- AKG + leucine => 4-methyl-2-oxopentanoate + glutamate in the cytosol. MAR06923 (EC 2.6.1.42, 2.6.1.6), encoded by BCAT1.
- 4-methyl-2-oxopentanoate + O2 => beta-hydroxy-beta-methylbutyrate + CO2 in the cytosol. MAR06924 (EC 1.13.11.-), encoded by ALOXE3 or ALOX12B or IDO2. PMID 11027593, 11027593, 11027593, 11027593.
- 3-methylcrotonyl-CoA + ubiquinol <=> isovaleryl-CoA + ubiquinone in the mitochondria. MAR03769 (EC 1.3.8.4), encoded by IVD. PMID 3597357, 9214289.
- 3-methylcrotonyl-CoA + ATP + HCO3- => 3-methylglutaconyl-CoA + ADP + H+ + Pi in the mitochondria. MAR03773 (EC 6.4.1.4), encoded by MCCC1 and MCCC2. PMID 11401427.
- 3-methylglutaconyl-CoA + H2O <=> HMG-CoA in the mitochondria. MAR03775 (EC 4.2.1.18), encoded by AUH. PMID 3071703.
- 3-methylglutaconyl-CoA + H2O => CoA + H+ + 3-Methyl-Glutaconate in the mitochondria. Formation of 3-Methyl-Glutaconate, no gene assigned. PMID 7603789. Closed in the default model.
- 2-methyl-3-oxopropanoate + H2O + O2 => H+ + H2O2 + methylmalonate in the cytosol. MAR03790 (EC 1.2.3.1), encoded by AOX1. PMID 11569919, 16143537. Closed in the default model.
- glycine + phenylacetyl-CoA => CoA + H+ + Phenylacetylglycine_phacgly in the cytosol. Glycine N-Acyltransferase, Phenylacetate (EC 2.3.1.13), no gene assigned. Closed in the default model.
- H2O + HMG-CoA => CoA + H+ + 3-Hydroxy-3-Methyl-Glutarate in the cytosol. Formation of 3-Hydroxy-3-Methyl-Glutarate, no gene assigned. PMID 11755680, 20470824.
- H+ + NADPH + 3-Methyl-Glutaconate => NADP+ + 3-Methyl-Glutarate in the cytosol. Formation of 3-Methyl-Glutarate, no gene assigned. PMID 20882351, 21050883. Closed in the default model.
- H2O + 3-Hydroxyisovaleryl Coenzyme A => CoA + H+ + 3-Hydroxyisovaleric Acid in the mitochondria. Formation of 3-Hydroxy-Isovalerate, no gene assigned. PMID 4684367, 7116632. Closed in the default model.
- 2-methylacetoacetyl-CoA + CoA => acetyl-CoA + propanoyl-CoA in the mitochondria. MAR03206 (EC 2.3.1.16), encoded by HADHA and HADHB and ACAA2. PMID 10064897, 1121274, 15043762, 2575092, 6378901, 7958339.
- acetyl-CoA + isoleucine => CoA + H+ + Acetyl Isoleucine (Chemspider Id: 9964364) in the mitochondria. Acetylation of Isoleucine, no gene assigned. PMID 24816252. Closed in the default model.
- acetyl-CoA + leucine => CoA + H+ + N-Acetylleucine in the mitochondria. Acetylation of Leucine, no gene assigned. PMID 24816252. Closed in the default model.
- ATP + HCO3- + propanoyl-CoA => ADP + H+ + methylmalonyl-CoA + Pi in the mitochondria. MAR03208 (EC 6.4.1.3), encoded by PCCB and PCCA. PMID 2740237, 6765947.
- methylmalonyl-CoA => (R)-methylmalonyl-CoA in the mitochondria. MAR03213 (EC 5.1.99.1), encoded by MCEE. PMID 11481338, 2862845, 3071715, 13934211, 11481338.
- (R)-methylmalonyl-CoA => succinyl-CoA in the mitochondria. MAR03215 (EC 5.4.99.2), encoded by MMUT. PMID 2453061, 6124211, 9285782.
- H+ + methylmalonyl-CoA => CO2 + propanoyl-CoA in the mitochondria. MAR08787 (EC 4.1.1.9), encoded by MLYCD.
- propanoyl-CoA + ubiquinone => acrylyl-CoA + ubiquinol in the mitochondria. MAR03211 (EC 1.3.8.7), encoded by ACADM. PMID 10502673, 3597357, 4062874.
- AMP + H+ + propanoyl-CoA => CoA + propinol adenylate in the mitochondria. MAR03796 (EC 6.2.1.1, 6.2.1.17), encoded by ACSS3 or ACSS2 or ACSS1. PMID 10843999, 1924964, 2009071, 2884217, 7341659. Closed in the default model.
- H2O + methylmalonyl-CoA <=> CoA + H+ + methylmalonate in the mitochondria. (S)-Methylmalonyl Coenzyme A Hydrolase (EC 3.1.2.17), no gene assigned. PMID 3071714, 6885824.
- CoA + H+ + methylmalonate => (R)-methylmalonyl-CoA + H2O in the mitochondria. MAR03763 (EC 3.1.2.17, 1.2.1.18), encoded by ALDH6A1. PMID 3071714, 6885824. Closed in the default model.
- AKG + valine => 3-methyl-2-oxobutyrate + glutamate in the mitochondria. MAR03744 (EC 2.6.1.42), encoded by BCAT2. PMID 12234469, 12504794, 8938168, 9681479, 974100.
- 3-methyl-2-oxobutyrate + CoA + NAD+ => CO2 + isobutyryl-CoA + NADH in the mitochondria. MAR03748 (EC 1.2.1.25), encoded by BCKDHB and TMEM91 and BCKDHA.
- CoA + S-(2-methylpropanoyl)-dihydrolipoamide <=> dihydrolipoamide + isobutyryl-CoA in the mitochondria. MAR06417 (EC 2.3.1.168), encoded by DBT. PMID 9665099, 2699399, 9665099, 2699399.
- isobutyryl-CoA + ubiquinone => methacrylyl-CoA + ubiquinol in the mitochondria. MAR03751 (EC 1.3.8.1, 1.3.99.12), encoded by ACADS or ACADSB. PMID 12855692, 6401712, 6874697, 3597357. Closed in the default model.
- H2O + methacrylyl-CoA => 3-hydroxyisobutyryl-CoA in the mitochondria. MAR03753 (EC 4.2.1.17), encoded by HADHA and EHHADH and ECHS1. PMID 10671535, 12467702.
- 3-hydroxyisobutyryl-CoA + H2O => 3-hydroxyisobutyrate + CoA + H+ in the mitochondria. MAR03755 (EC 3.1.2.4), encoded by HIBCH. PMID 11580916, 8188708.
- 3-hydroxyisobutyrate + NAD+ => 2-methyl-3-oxopropanoate + H+ + NADH in the mitochondria. MAR03757 (EC 1.1.1.31, 1.1.1.35), encoded by HSD17B10 or HIBADH or HADH. PMID 10329704, 10989433, 16466957, 16794601, 6773478, 8313870, 8687463.
- 2-methyl-3-oxopropanoate + CoA + NAD+ => (R)-methylmalonyl-CoA + H+ + NADH in the mitochondria. MAR03761 (EC 1.2.1.18), encoded by ALDH6A1. PMID 10989432, 2768248.
- 2-methyl-3-oxopropanoate + CoA + NAD+ => CO2 + NADH + propanoyl-CoA in the mitochondria. MAR03795 (EC 1.2.1.27), encoded by ALDH6A1. PMID 10989432, 1527093, 2768248, 8120000. Closed in the default model.
- 2-methyl-3-oxopropanoate + glutamate <=> AKG + L-3-amino-isobutanoate in the mitochondria. MAR08088 (EC 2.6.1.22), encoded by ABAT.
- AKG + isoleucine => 2-oxo-3-methylvalerate + glutamate in the mitochondria. MAR03778 (EC 2.6.1.42), encoded by BCAT2. PMID 12234469, 12504794, 8938168, 9681479, 974100.
- 2-oxo-3-methylvalerate + H+ + lipoamide => CO2 + S-(2-methylbutanoyl)-dihydrolipoamide in the mitochondria. MAR06419 (EC 1.2.4.4), encoded by BCKDHB and TMEM91 and BCKDHA. PMID 11839747, 12387880, 15576032.
- CoA + S-(2-methylbutanoyl)-dihydrolipoamide => 2-methylbutyryl-CoA + dihydrolipoamide in the mitochondria. MAR06420 (EC 2.3.1.168), encoded by DBT. PMID 1943690.
- 2-methylbutyryl-CoA + ubiquinone => tiglyl-CoA + ubiquinol in the mitochondria. MAR03783 (EC 1.3.8.1, 1.3.99.12), encoded by ACADS or ACADSB. PMID 6401712. Closed in the default model.
- H2O + tiglyl-CoA => (S)-3-hydroxy-2-methylbutyryl-CoA in the mitochondria. MAR03785 (EC 4.2.1.17), encoded by HADHA and EHHADH and ECHS1. PMID 10671535, 12467702.
- (S)-3-hydroxy-2-methylbutyryl-CoA + NAD+ <=> 2-methylacetoacetyl-CoA + H+ + NADH in the mitochondria. MAR03823 (EC 1.1.1.178, 1.1.1.35), encoded by HSD17B10 or HADH. PMID 10329704, 7639524, 8687463.
- (S)-3-hydroxy-2-methylbutyryl-CoA + H2O => CoA + H+ + 2-Methyl-3-Hydroxy-Butyrate in the mitochondria. Formation of 2-Methyl-3-Hydroxy-Butyrate, no gene assigned. PMID 10755375, 1861461, 8487503. Closed in the default model.
- 2-oxo-3-methylvalerate + CoA + NAD+ => 2-methylbutyryl-CoA + CO2 + NADH in the mitochondria. MAR03780 (EC 1.2.1.25), encoded by BCKDHB and TMEM91 and BCKDHA.
- 2-methyl-3-oxopropanoate + glutamate <=> AKG + D-3-amino-isobutanoate in the mitochondria. MAR03792 (EC 2.6.1.22, 2.6.1.40), encoded by AGXT2 or ABAT. PMID 5773299.
- AKG + leucine => 4-methyl-2-oxopentanoate + glutamate in the mitochondria. MAR03765 (EC 2.6.1.42, 2.6.1.6), encoded by BCAT2. PMID 12234469, 12504794, 8938168, 9681479, 974100.
- 4-methyl-2-oxopentanoate + H+ + lipoamide => CO2 + S-(3-methylbutanoyl)-dihydrolipoamide in the mitochondria. MAR06421 (EC 1.2.4.4), encoded by BCKDHB and TMEM91 and BCKDHA. PMID 11839747, 12387880, 15576032.
- CoA + S-(3-methylbutanoyl)-dihydrolipoamide => dihydrolipoamide + isovaleryl-CoA in the mitochondria. MAR06422 (EC 2.3.1.168), encoded by DBT. PMID 1943690.
- 4-methyl-2-oxopentanoate + CoA + NAD+ => CO2 + isovaleryl-CoA + NADH in the mitochondria. MAR03767 (EC 1.2.1.25), encoded by BCKDHB and TMEM91 and BCKDHA.
- 2-methyl-3-oxopropanoate + H2O + NAD+ => 2 H+ + methylmalonate + NADH in the mitochondria. MAR03759 (EC 1.2.1.3, 1.2.3.1), encoded by ALDH3A2 or ALDH2 or ALDH1B1 or AOX1 or ALDH9A1 or ALDH7A1. PMID 10947204, 10989432, 1527093, 16683190, 8120000, 8155713, 8634152, 9787093. Closed in the default model.
- 3-methyl-2-oxobutyrate + H+ + lipoamide => CO2 + S-(2-methylpropanoyl)-dihydrolipoamide in the mitochondria. MAR06416 (EC 1.2.4.4), encoded by BCKDHB and TMEM91 and BCKDHA. PMID 11839747, 12387880, 15576032.

Subsystem: Valine, leucine, and isoleucine metabolism